SRR9222308.asm1 (Gibbons-Lab/2021_microbiome_course_data): Carbohydrate Metabolism
Organism: an organism or community that the file does not name
10 reactions and 9 genes.
The model file names no subsystems; reactions are grouped by the subsystem or pathway that their identifiers have in BiGG, VMH, KEGG or MetaCyc, so a group may be only a fragment of its pathway.

reaction | equation | compartment | EC | gene rule | PMID
6PGALSZ_1: 6-phospho-beta-galactosidase | H2O + Lactose-6-phosphate <=> D-Galactose 6-phosphate + Beta-D-Glucose | cytosol | - | k79_98_2 | -
GLCBPP: ATP D-glucose 6-phosphotransferase | ATP + Beta-D-Glucose => ADP + Beta D glucose 6 phosphate + H+ | cytosol | - | k79_92_95 | -
AB6PGH_1: Arbutin 6-phosphate glucohydrolase | Arbutin 6-phosphate + H2O => Beta D glucose 6 phosphate + Hydroquinone | cytosol | - | k79_41_105 | -
AMANK_1: N-acetyl-D-mannosamine kinase | N-Acetyl-D-mannosamine + ATP => N-Acetyl-D-mannosamine 6-phosphate + ADP + H+ | cytosol | - | k79_85_17 | -
GalMr: Aldose 1-epimerase | Alpha D-glucose <=> D-Glucose | cytosol | 5.1.3.3 | k79_38_52 | -
HEX1_1: Hexokinase (D-glucose:ATP) | ATP + D-Glucose => ADP + D-Glucose 6-phosphate + H+ | cytosol | - | k79_92_95 | -
HEX7_1: Hexokinase (D-fructose:ATP) | ATP + D-Fructose => ADP + D-Fructose 6-phosphate + H+ | cytosol | - | k79_79_47 | -
PGLYCP_1: Phosphoglycolate phosphatase | 2-Phosphoglycolate + H2O => Glycolate + Phosphate | cytosol | - | k79_68_13 | -
RBK2: Ribokinase reversible | ATP + D-Ribose => ADP + Alpha-D-Ribose 5-phosphate + H+ | cytosol | - | k79_75_15 | -
T6PK: Tagatose-6-phosphate kinase | ATP + D-Tagatose 6-phosphate => ADP + D-Tagatose 1,6-biphosphate + H+ | cytosol | - | k79_117_29 | -

Genes: k79_98_2, k79_41_105, k79_85_17, k79_92_95, k79_38_52, k79_79_47, k79_68_13, k79_75_15, k79_117_29